One subsystem of Lactobacillus johnsonii pf01 (Tjmoutinho/Lactobacillus), a genome-scale metabolic model of Lactobacillus johnsonii pf01: 5 reactions and 6 genes.
The model file names no subsystems; reactions are grouped by the subsystem or pathway that their identifiers have in BiGG, VMH, KEGG or MetaCyc, so a group may be only a fragment of its pathway.

1. dTTP:alpha-D-glucose-1-phosphate thymidylyltransferase, EC 2.7.7.24
   Glucose-1-phosphate + TTP ⇌ PPi + dTDPglucose  (cytosol)
   Genes: 1037411_._3_._peg_._799

2. dTDPglucose 4,6-hydro-lyase, EC 4.2.1.46
   dTDPglucose → H2O + dTDP-4-oxo-6-deoxy-D-glucose  (cytosol)
   Genes: 1037411_._3_._peg_._800

3. dTDP-4-dehydro-6-deoxy-D-glucose 3,5-epimerase, EC 5.1.3.13
   dTDP-4-oxo-6-deoxy-D-glucose ⇌ dTDP-4-oxo-L-rhamnose  (cytosol)
   Genes: 1037411_._3_._peg_._798

4. dTDP-6-deoxy-L-mannose:NADP+ 4-oxidoreductase, EC 1.1.1.133
   NADP + dTDP-rhamnose ⇌ NADPH + H+ + dTDP-4-oxo-L-rhamnose  (cytosol)
   Genes: 1037411_._3_._peg_._797 or 1037411_._3_._peg_._797

5. ATP:streptomycin 6-phosphotransferase, EC 2.7.1.72
   ATP + Streptomycin ⇌ ADP + Streptomycin 6-phosphate  (cytosol)
   Genes: 1037411_._3_._peg_._1452 or 1037411_._3_._peg_._1453

Genes: 1037411_._3_._peg_._798, 1037411_._3_._peg_._800, 1037411_._3_._peg_._799, 1037411_._3_._peg_._1452, 1037411_._3_._peg_._1453, 1037411_._3_._peg_._797

Subsystem: Streptomycin biosynthesis